Fatty acid biosynthesis in Limosilactobacillus reuteri subsp. reuteri JCM 1112 = DSM 20016
Subsystem of KBase model GCF_000016825.1, a genome-scale metabolic model of Limosilactobacillus reuteri subsp. reuteri JCM 1112 = DSM 20016. It holds 26 reactions and 8 genes.
The model file names no subsystems; reactions are grouped by the subsystem or pathway that their identifiers have in BiGG, VMH, KEGG or MetaCyc, so a group may be only a fragment of its pathway.

1. biotin-carboxyl-carrier-protein:carbon-dioxide ligase (ADP-forming) (rxn06672_c0), EC 6.3.4.14
   ATP + H2CO3 + Holo-[carboxylase] ⇌ ADP + Phosphate + H+ + Carboxybiotin-carboxyl-carrier protein  (cytosol)
   Genes: LREU_RS05195 and LREU_RS05205

2. Dodecanoyl-[acyl-carrier protein]:malonyl-CoA C-acyltransferase(decarboxylating, oxoacyl- and enoyl-reducing) (rxn05324_c0), EC 1.3.1.9, 2.3.1.86
   NADH + 2 H+ + (2E)-Dodecenoyl-[acp] → NAD + Dodecanoyl-ACP  (cytosol)
   Genes: LREU_RS05180

3. dodecanoyl-[acyl-carrier-protein]:malonyl-[acyl-carrier-protein] C-acyltransferase (decarboxylating) (rxn05345_c0), EC 2.3.1.179, 2.3.1.180, 2.3.1.41
   Dodecanoyl-ACP + Malonyl-acyl-carrierprotein- → CO2 + 3-oxotetradecanoyl-acp + ACP  (cytosol)
   Genes: LREU_RS05210 and LREU_RS05230

4. (3R)-3-Hydroxytetradecanoyl-[acyl-carrier-protein]:NADP+ oxidoreductase (rxn05342_c0), EC 1.1.1.100, 2.3.1.85, 2.3.1.86
   NADP + HMA ⇌ NADPH + 3-oxotetradecanoyl-acp  (cytosol)
   Genes: LREU_RS08665 and LREU_RS05215

5. [Acyl-carrier-protein] acetyltransferase (rxn05458_c0)
   CoA + H+ + hexadecanoyl-acp ⇌ Palmitoyl-CoA + ACP  (cytosol)
   Genes: LREU_RS05220

6. Malonyl-CoA:[acyl-carrier-protein] S-malonyltransferase (rxn05465_c0), EC 2.3.1.39, 2.3.1.85, 2.3.1.86
   H+ + Malonyl-CoA + ACP ⇌ CoA + Malonyl-acyl-carrierprotein-  (cytosol)
   Genes: LREU_RS05220

7. butyryl-[acyl-carrier protein]:malonyl-[acyl-carrier-protein] C-acyltransferase (decarboxylating) (rxn05346_c0), EC 2.3.1.179, 2.3.1.180, 2.3.1.41
   Butyryl-ACP + Malonyl-acyl-carrierprotein- → CO2 + 3-Oxohexanoyl-[acp] + ACP  (cytosol)
   Genes: LREU_RS05210 and LREU_RS05230

8. (3R)-3-Hydroxyhexanoyl-[acyl-carrier-protein]:NADP+ oxidoreductase (rxn05337_c0), EC 1.1.1.100, 2.3.1.85, 2.3.1.86
   NADP + D-3-Hydroxyhexanoyl-[acp] ⇌ NADPH + 3-Oxohexanoyl-[acp]  (cytosol)
   Genes: LREU_RS08665 and LREU_RS05215

9. acetyl-CoA:[acyl-carrier-protein] S-acetyltransferase (rxn05349_c0), EC 2.3.1.179, 2.3.1.180, 2.3.1.38
   Acetyl-CoA + ACP ⇌ CoA + Acetyl-ACP  (cytosol)
   Genes: LREU_RS05210 and LREU_RS05230

10. Acyl-[acyl-carrier-protein]:malonyl-[acyl-carrier-protein] C-acyltransferase (decarboxylating) (rxn05347_c0), EC 2.3.1.179, 2.3.1.180, 2.3.1.41
   Malonyl-acyl-carrierprotein- + Acetyl-ACP → CO2 + Acetoacetyl-ACP + ACP  (cytosol)
   Genes: LREU_RS05210 and LREU_RS05230

11. (3R)-3-Hydroxybutanoyl-[acyl-carrier protein]:NADP+ oxidoreductase (rxn05339_c0), EC 1.1.1.100, 2.3.1.85, 2.3.1.86
   NADP + (R)-3-Hydroxybutanoyl-[acyl-carrier protein] ⇌ NADPH + Acetoacetyl-ACP  (cytosol)
   Genes: LREU_RS08665 and LREU_RS05215

12. hexanoyl-[acyl-carrier protein]:malonyl-[acyl-carrier-protein] C-acyltransferase (decarboxylating) (rxn05350_c0), EC 2.3.1.179, 2.3.1.180, 2.3.1.41
   H+ + Hexanoyl-ACP + Malonyl-acyl-carrierprotein- → CO2 + 3-oxooctanoyl-acp + ACP  (cytosol)
   Genes: LREU_RS05210 and LREU_RS05230

13. (3R)-3-Hydroxyoctanoyl-[acyl-carrier-protein]:NADP+ oxidoreductase (rxn05341_c0), EC 1.1.1.100, 2.3.1.85, 2.3.1.86
   NADP + (R)-3-Hydroxyoctanoyl-[acyl-carrier protein] ⇌ NADPH + H+ + 3-oxooctanoyl-acp  (cytosol)
   Genes: LREU_RS08665 and LREU_RS05215

14. Decanoyl-[acyl-carrier protein]:malonyl-[acyl-carrier-protein] C-acyltransferase (decarboxylating) (rxn05348_c0), EC 2.3.1.179, 2.3.1.180, 2.3.1.41
   Decanoyl-ACP + Malonyl-acyl-carrierprotein- → CO2 + 3-oxododecanoyl-acp + ACP  (cytosol)
   Genes: LREU_RS05210 and LREU_RS05230

15. (3R)-3-Hydroxydodecanoyl-[acyl-carrier-protein]:NADP+ oxidoreductase (rxn05340_c0), EC 1.1.1.100, 2.3.1.85, 2.3.1.86
   NADP + D-3-Hydroxydodecanoyl-[acp] ⇌ NADPH + 3-oxododecanoyl-acp  (cytosol)
   Genes: LREU_RS08665 and LREU_RS05215

16. Tetradecanoyl-[acyl-carrier protein]:malonyl-[acyl-carrier-protein] C-acyltransferase (decarboxylating) (rxn05344_c0), EC 2.3.1.179, 2.3.1.180, 2.3.1.41
   Myristoyl-ACP + Malonyl-acyl-carrierprotein- → CO2 + 3-oxohexadecanoyl-acp + ACP  (cytosol)
   Genes: LREU_RS05210 and LREU_RS05230

17. (3R)-3-Hydroxypalmitoyl-[acyl-carrier-protein]:NADP+ oxidoreductase (rxn05336_c0), EC 1.1.1.100, 2.3.1.85, 2.3.1.86
   NADP + R-3-hydroxypalmitoyl-acyl-carrierprotein- ⇌ NADPH + 3-oxohexadecanoyl-acp  (cytosol)
   Genes: LREU_RS08665 and LREU_RS05215

18. Octanoyl-[acyl-carrier protein]:malonyl-[acyl-carrier-protein] C-acyltransferase (decarboxylating) (rxn05343_c0), EC 2.3.1.179, 2.3.1.180, 2.3.1.41
   Octanoyl-ACP + Malonyl-acyl-carrierprotein- → CO2 + 3-oxodecanoyl-acp + ACP  (cytosol)
   Genes: LREU_RS05210 and LREU_RS05230

19. (3R)-3-Hydroxydecanoyl-[acyl-carrier-protein]:NADP+ oxidoreductase (rxn05338_c0), EC 1.1.1.100, 2.3.1.85, 2.3.1.86
   NADP + (R)-3-Hydroxydecanoyl-[acyl-carrier protein] ⇌ NADPH + H+ + 3-oxodecanoyl-acp  (cytosol)
   Genes: LREU_RS08665 and LREU_RS05215

20. Decanoyl-[acyl-carrier protein]:malonyl-CoA C-acyltransferase(decarboxylating, oxoacyl- and enoyl-reducing) (rxn05327_c0), EC 1.3.1.9, 2.3.1.86
   NADH + 2 H+ + (2E)-Decenoyl-[acp] → NAD + Decanoyl-ACP  (cytosol)
   Genes: LREU_RS05180

21. Butyryl-[acyl-carrier protein]:malonyl-CoA C-acyltransferase(decarboxylating, oxoacyl- and enoyl-reducing) (rxn05322_c0), EC 1.3.1.9, 2.3.1.86
   NADH + 2 H+ + But-2-enoyl-[acyl-carrier protein] → NAD + Butyryl-ACP  (cytosol)
   Genes: LREU_RS05180

22. rxn07579 (rxn07579_c0), EC 1.3.1.-, 1.3.1.9
   NADH + H+ + (2E)-Octadecenoyl-[acp] ⇌ NAD + Stearoyl-[acyl-carrier protein]  (cytosol)
   Genes: LREU_RS05180

23. Octanoyl-[acyl-carrier protein]:malonyl-CoA C-acyltransferase(decarboxylating, oxoacyl- and enoyl-reducing) (rxn05325_c0), EC 1.3.1.9, 2.3.1.86
   NADH + H+ + (2E)-Octenoyl-[acp] → NAD + Octanoyl-ACP  (cytosol)
   Genes: LREU_RS05180

24. Hexadecanoyl-[acyl-carrier protein]:malonyl-CoA C-acyltransferase(decarboxylating, oxoacyl- and enoyl-reducing) (rxn05328_c0), EC 1.3.1.9, 2.3.1.86
   NADH + H+ + (2E)-Hexadecenoyl-[acp] → NAD + hexadecanoyl-acp  (cytosol)
   Genes: LREU_RS05180

25. Tetradecanoyl-[acyl-carrier protein]:malonyl-CoA C-acyltransferase(decarboxylating, oxoacyl- and enoyl-reducing) (rxn05323_c0), EC 1.3.1.9, 2.3.1.86
   NADH + 2 H+ + (2E)-Tetradecenoyl-[acp] → NAD + Myristoyl-ACP  (cytosol)
   Genes: LREU_RS05180

26. Hexanoyl-[acyl-carrier protein]:malonyl-CoA C-acyltransferase(decarboxylating, oxoacyl- and enoyl-reducing) (rxn05326_c0), EC 1.3.1.9, 2.3.1.86
   NADH + H+ + (2E)-Hexenoyl-[acp] → NAD + Hexanoyl-ACP  (cytosol)
   Genes: LREU_RS05180